De Novo Triacylglycerol Biosynthesis TG(21:0/14:0/12:0) (SMP0026344, PW027219)

Organism: Homo sapiens
Category: Metabolite Pathway / Metabolic

Summary:
A triglyceride (TG, triacylglycerol, TAG, or triacylglyceride) is an ester derived from glycerol and three fatty acids. Triglycerides are the main constituents of body fat in humans and other animals, as well as vegetable fat. They are also present in the blood to enable the bidirectional transference of adipose fat and blood glucose from the liver, and are a major component of human skin oils. (Wikipedia) De novo biosynthesis of triglycerides is also known as the phosphatidic acid pathway, and it is mainly associated with the liver and adipose tissue. All membrane-localized enzymes are coloured dark green in the image. First, dihydroxyacetone phosphate (or glycerone phosphate) from glycolysis is used by the cytosolic enzyme glycerol-3-phosphate dehydrogenase [NAD(+)] to synthesize sn-glycerol 3-phosphate. Second, the mitochondrial outer membrane enzyme glycerol-3-phosphate acyltransferase esterifies an acyl-group to the sn-1 position of sn-glycerol 3-phosphate to form 1-acyl-sn-glycerol 3-phosphate (lysophosphatidic acid or LPA). The next three steps are localized to the endoplasmic reticulum membrane. The enzyme 1-acyl-sn-glycerol-3-phosphate acyltransferase converts LPA into phosphatidic acid (1,2-diacyl-sn-glycerol 3-phosphate) by esterifying an acyl-group to the sn-2 position of the glycerol backbone. Next, magnesium-dependent phosphatidate phosphatase catalyzes the conversion of phosphatidic acid into diacylglycerol. Last, the enzyme diacylglycerol O-acyltransferase synthesizes triacylglycerol from diacylglycerol and a fatty acyl-CoA.

Reactions:
1. NADH + Dihydroxyacetone phosphate + Hydrogen Ion => NAD + Glycerol 3-phosphate; enzyme: Glycerol-3-phosphate dehydrogenase [NAD(+)], cytoplasmic (GPD1)
2. Heneicosanoyl-CoA + Glycerol 3-phosphate => Coenzyme A + LPA(21:0/0:0); enzyme: Glycerol-3-phosphate acyltransferase 1, mitochondrial (GPAM)
3. LPA(21:0/0:0) + Tetradecanoyl-CoA => Coenzyme A + PA(21:0/14:0); enzyme: 1-acyl-sn-glycerol-3-phosphate acyltransferase alpha (AGPAT1)
4. Water + PA(21:0/14:0) => DG(21:0/14:0/0:0) + Phosphate; enzyme: Phosphatidate phosphatase LPIN1 (LPIN1)
5. DG(21:0/14:0/0:0) + Lauroyl-CoA => Coenzyme A + TG(21:0/14:0/12:0); enzyme: Diacylglycerol O-acyltransferase 1 (DGAT1)

Linked pathways:
Glycolysis via Dihydroxyacetone phosphate

Proteins:
Glycerol-3-phosphate acyltransferase 1, mitochondrial (GPAM, Q9HCL2); Glycerol-3-phosphate dehydrogenase [NAD(+)], cytoplasmic (GPD1, P21695); 1-acyl-sn-glycerol-3-phosphate acyltransferase alpha (AGPAT1, Q99943); Diacylglycerol O-acyltransferase 1 (DGAT1, O75907); Phosphatidate phosphatase LPIN1 (LPIN1, Q14693)

Metabolites:
Coenzyme A; DG(21:0/14:0/0:0); Dihydroxyacetone phosphate; Glycerol 3-phosphate; Heneicosanoyl-CoA; Hydrogen Ion; LPA(21:0/0:0); Lauroyl-CoA; NAD; NADH; PA(21:0/14:0); Phosphate; TG(21:0/14:0/12:0); Tetradecanoyl-CoA; Water

References:
PMID 18238778, PMID 21873652, PMID 16214399, PMID 8944226, PMID 24549054, PMID 7772607, PMID 14702039, PMID 17974005